One subsystem of AGORA2 Enterococcus faecium UAA1025, a genome-scale metabolic model of Enterococcus faecium UAA1025, version 2.01: 164 reactions and 115 genes.

1. Demand for ATP, Cytosolic
   ATP + H2O → ADP + H+ + phosphate  (cytosol)

2. DNA replication
   → DNA replication  (cytosol)
   Genes: U9Y_RS12675 and (U9Y_RS06105 or U9Y_RS14410) and U9Y_RS04000 and U9Y_RS12700 and U9Y_RS16105 and U9Y_RS16835 and U9Y_RS16765 and U9Y_RS14660 and (U9Y_RS08945 or U9Y_RS04015) and U9Y_RS03985 and U9Y_RS16640 and U9Y_RS16595 and U9Y_RS14415 and U9Y_RS04625 and unknown gene and U9Y_RS03990 and (U9Y_RS06375 or U9Y_RS14100) and U9Y_RS16870 and U9Y_RS09915 and U9Y_RS16590 and U9Y_RS04005 and U9Y_RS16830 and unknown gene

3. Protein biosynthesis
   → Protein biosynthesis  (cytosol)
   Genes: U9Y_RS15935 and U9Y_RS04520 and U9Y_RS04375 and U9Y_RS04010 and U9Y_RS04470 and U9Y_RS10030 and U9Y_RS15930 and U9Y_RS17450 and U9Y_RS14420 and U9Y_RS07560 and U9Y_RS08135 and U9Y_RS04455 and U9Y_RS14425 and U9Y_RS04450 and (U9Y_RS13910 or U9Y_RS08185) and U9Y_RS09925 and U9Y_RS04020 and U9Y_RS04435 and U9Y_RS04480 and U9Y_RS09420 and U9Y_RS14430 and U9Y_RS09755 and U9Y_RS04760 and U9Y_RS15665 and U9Y_RS05235 and U9Y_RS06415 and U9Y_RS04445 and U9Y_RS08360 and U9Y_RS15925 and U9Y_RS12830 and U9Y_RS06350 and U9Y_RS14035 and U9Y_RS10055 and U9Y_RS12615 and U9Y_RS04430 and U9Y_RS04535 and U9Y_RS04565 and U9Y_RS03980 and U9Y_RS04440 and U9Y_RS09745 and U9Y_RS04405 and U9Y_RS05835 and U9Y_RS04415 and U9Y_RS05240 and U9Y_RS04525 and U9Y_RS09425 and U9Y_RS08145 and U9Y_RS07180 and U9Y_RS04410 and U9Y_RS04515 and U9Y_RS04495 and (U9Y_RS04465 or U9Y_RS05020) and U9Y_RS04475 and U9Y_RS03910 and U9Y_RS17780 and U9Y_RS04900 and U9Y_RS07205 and U9Y_RS04380 and U9Y_RS04485 and U9Y_RS04400 and U9Y_RS04490 and U9Y_RS17730 and U9Y_RS13005 and U9Y_RS08140 and U9Y_RS10945 and unknown gene and U9Y_RS04460 and U9Y_RS12820 and U9Y_RS16100 and U9Y_RS04395 and U9Y_RS14060 and U9Y_RS08365 and U9Y_RS04425 and U9Y_RS04030 and U9Y_RS17735 and U9Y_RS04420 and U9Y_RS18735

4. RNA transcription
   → RNA transcription  (cytosol)
   Genes: U9Y_RS14110 and unknown genes and U9Y_RS03975 and U9Y_RS07185 and U9Y_RS08015 and U9Y_RS16735 and U9Y_RS04530 and U9Y_RS09340 and U9Y_RS16865 and (U9Y_RS09170 or U9Y_RS09335 or U9Y_RS10660) and U9Y_RS08020 and U9Y_RS04620

Boundary reactions, cytosol, leaves the system: 2-(Hydroxymethyl)phenol; 4-Hydroxy-benzyl alcohol; 5-deoxyribose; Hydroquinone; Sodium; teichuronic acid (GlcA + GalNac, 45 repeating unit).

Boundary reactions, cytosol, both ways: 4,5-dihydroxy-2,3-pentanedione; Produced biomass; Peptidoglycan polymer (n-1 subunits).

Boundary reactions, extracellular space, both ways: 1,2-Diacyl-sn-glycerol (dioctadecanoyl, n-C18:0); 1,5-Diaminopentane; 2-Oxobutanoate; L-dopa; 4-Aminobutanoate; 4-Amino-5-hydroxymethyl-2-methylpyrimidine; 7-Aminoclonazepam; chenodeoxycholate; Acetate; Acetaldehyde; N-acetyl-D-glucosamine; (R)-Acetoin; Adenosine; Adenosylcobalamin; D-alanine; L-alanine; L-alanyl-L-aspartate; L-alanyl-L-glutamine; L-alanyl-L-glutamate; L-alanylglycine; L-alanyl-L-histidine; L-alanyl-L-leucine; L-alanyl-L-threonine; 7-Amino Nitrozepam; L-arabinose; Arabinotriose; Arbutin; L-arginine; Arsenobetaine; Biotin; calcium(2+); Cadmium; cellobiose; L-cysteinylglycine; Chloramphenicol; Choline; Cholate; Choline sulfate; Chloride; Carbon dioxide; Co2+; L-Carnitine; crotonobetaine; Cu2+; Clonazepam; Gemcitabine; 2,2-Difluorodeoxyuridine; glycochenodeoxycholate; 1,4-Dihydroxy-2-naphthoate; Dopamine; 2-deoxy-D-ribose; Ethanol; Fe2+; Fe3+; Ferrichrome; Folate; Formate; D-Fructose; D-Galactose; galactitol; D-Glucosamine; gamma-butyrobetaine; glycocholate; D-glucose; L-glutamine; L-glutamate; Glycine; Glycyl-L-asparagine; Glycyl-L-aspartate; glycine betaine; Glycerol; Gly-Cys; Glycyl-L-glutamine; Glycyl-L-glutamate; Glycylleucine; Glycyl-L-methionine; Glycylphenylalanine; Glycylproline; Glycyl-L-tyrosine; proton; Water; Hg2+; L-histidine; Hypoxanthine; L-isoleucine; potassium; Kestose (2 fru, 1 glc inulin-type fructo-oligosaccharide); Kestopentaose (4 fru, 1 glc inulin-type fructo-oligosaccharide); Kestotetraose (3 fru, 1 glc inulin-type fructo-oligosaccharide); D-lactate; L-lactate; Lactulose; Lactose; L-leucine; L-lysine; Maltose; Maltohexaose; maltotriose; D-Mannose; mannotriose (beta-1,4); D-Methionine; L-methionine; L-methionyl-L-alanine; L-methionine-R-sulfoxide; L-Methionine Sulfoxide; magnesium; Mn2+; D-Mannitol; Menaquinone 7; Menaquinone 8; Sodium; Nicotinate; Nitrosochloramphenicol; Ammonium; Nitrite; Nitrazepam, Benzalin, Neozepam; O2; Ornithine; Lead; Protoheme; hydrogenphosphate; (R)-Pantothenate; L-proline; Putrescine; Ubiquinone-8; D-ribose; Riboflavin; Salicin; D-glucitol; D-serine; L-serine; Siroheme; sulfate; Spermidine; Stachyose; Succinate; Sucrose; Taurine; taurocholate; taurochenodeoxycholate; Thiamin; L-threonine; Trehalose; L-tryptophan; Tyramine; L-tyrosine; uracil; L-valine; Xanthine; aldehydo-D-xylose.

Boundary reactions, extracellular space, both ways: Zinc.

Genes: U9Y_RS12675, U9Y_RS06105, U9Y_RS14410, U9Y_RS04000, U9Y_RS12700, U9Y_RS16105, U9Y_RS16835, U9Y_RS16765, U9Y_RS14660, U9Y_RS08945, U9Y_RS04015, U9Y_RS03985, U9Y_RS16640, U9Y_RS16595, U9Y_RS14415, U9Y_RS04625, U9Y_RS03990, U9Y_RS06375, U9Y_RS14100, U9Y_RS16870, U9Y_RS09915, U9Y_RS16590, U9Y_RS04005, U9Y_RS16830, U9Y_RS15935, U9Y_RS04520, U9Y_RS04375, U9Y_RS04010, U9Y_RS04470, U9Y_RS10030, U9Y_RS15930, U9Y_RS17450, U9Y_RS14420, U9Y_RS07560, U9Y_RS08135, U9Y_RS04455, U9Y_RS14425, U9Y_RS04450, U9Y_RS13910, U9Y_RS08185, U9Y_RS09925, U9Y_RS04020, U9Y_RS04435, U9Y_RS04480, U9Y_RS09420, U9Y_RS14430, U9Y_RS09755, U9Y_RS04760, U9Y_RS15665, U9Y_RS05235, U9Y_RS06415, U9Y_RS04445, U9Y_RS08360, U9Y_RS15925, U9Y_RS12830, U9Y_RS06350, U9Y_RS14035, U9Y_RS10055, U9Y_RS12615, U9Y_RS04430, U9Y_RS04535, U9Y_RS04565, U9Y_RS03980, U9Y_RS04440, U9Y_RS09745, U9Y_RS04405, U9Y_RS05835, U9Y_RS04415, U9Y_RS05240, U9Y_RS04525, U9Y_RS09425, U9Y_RS08145, U9Y_RS07180, U9Y_RS04410, U9Y_RS04515, U9Y_RS04495, U9Y_RS04465, U9Y_RS05020, U9Y_RS04475, U9Y_RS03910, U9Y_RS17780, U9Y_RS04900, U9Y_RS07205, U9Y_RS04380, U9Y_RS04485, U9Y_RS04400, U9Y_RS04490, U9Y_RS17730, U9Y_RS13005, U9Y_RS08140, U9Y_RS10945, U9Y_RS04460, U9Y_RS12820, U9Y_RS16100, U9Y_RS04395, U9Y_RS14060, U9Y_RS08365, U9Y_RS04425, U9Y_RS04030, U9Y_RS17735, U9Y_RS04420, U9Y_RS18735, U9Y_RS14110, U9Y_RS03975, U9Y_RS07185, U9Y_RS08015, U9Y_RS16735, U9Y_RS04530, U9Y_RS09340, U9Y_RS16865, U9Y_RS09170, U9Y_RS09335, U9Y_RS10660, U9Y_RS08020, U9Y_RS04620

Subsystem: Exchange/demand reaction